One subsystem of SRR9205910.asm1 (Gibbons-Lab/2021_microbiome_course_data), a genome-scale metabolic model of an organism or community that the file does not name: 3 reactions and 3 genes.
The model file names no subsystems; reactions are grouped by the subsystem or pathway that their identifiers have in BiGG, VMH, KEGG or MetaCyc, so a group may be only a fragment of its pathway.

- H2O + 1D-myo-Inositol 1-phosphate -> Myo-Inositol + Phosphate in the cytosol. Myo-inositol 1-phosphatase, encoded by k141_12_34.
- Phosphoenolpyruvate + UDP-N-acetyl-D-glucosamine -> Phosphate + UDP-N-acetyl-3-O-(1-carboxyvinyl)-D-glucosamine in the cytosol. UDP-N-acetylglucosamine 1-carboxyvinyltransferase, encoded by k141_46_99.
- Undecaprenyl-diphospho-N-acetylmuramoyl-L-alanyl-gamma-D-glutamyl-L-lysyl-D-alanyl-D-alanine + UDP-N-acetyl-D-glucosamine <-> Undecaprenyl-diphospho-N-acetylmuramoyl-(N-acetylglucosamine)-L-alanyl-gamma-D-glutamyl-L-lysyl-D-alanyl-D-alanine + UDP + H+ in the cytosol. UDP-N-acetylglucosamine-N-acetylmuramyl-(pentapeptide)pyrophosphoryl-undecaprenol N-acetylglucosamine transferase, encoded by k141_35_190.

Subsystem: Cell Wall/Membrane/Envelope Metabolism